Cardiolipin Biosynthesis CL(a-13:0/16:0/i-16:0/21:0) (SMP0685009)

Organism: Rattus norvegicus
Category: Metabolite Pathway / Metabolic
Propagated by homology from SMP0234787

Description:
Cardiolipin (CL) is an important component of the inner mitochondrial membrane where it constitutes about 20% of the total lipid composition. It is essential for the optimal function of numerous enzymes that are involved in mitochondrial energy metabolism (Wikipedia). Cardiolipin biosynthesis occurs mainly in the mitochondria, but there also exists an alternative synthesis route for CDP-diacylglycerol that takes place in the endoplasmic reticulum. This second route may supplement this pathway. All membrane-localized enzymes are coloured dark green in the image. First, dihydroxyacetone phosphate (or glycerone phosphate) from glycolysis is used by the cytosolic enzyme glycerol-3-phosphate dehydrogenase [NAD(+)] to synthesize sn-glycerol 3-phosphate. Second, the mitochondrial outer membrane enzyme glycerol-3-phosphate acyltransferase esterifies an acyl-group to the sn-1 position of sn-glycerol 3-phosphate to form 1-acyl-sn-glycerol 3-phosphate (lysophosphatidic acid or LPA). Third, the enzyme 1-acyl-sn-glycerol-3-phosphate acyltransferase converts LPA into phosphatidic acid (PA or 1,2-diacyl-sn-glycerol 3-phosphate) by esterifying an acyl-group to the sn-2 position of the glycerol backbone. PA is then transferred to the inner mitochondrial membrane to continue cardiolipin synthesis. Fourth, magnesium-dependent phosphatidate cytidylyltransferase catalyzes the conversion of PA into CDP-diacylglycerol. Fifth, CDP-diacylglycerol--glycerol-3-phosphate 3-phosphatidyltransferase synthesizes phosphatidylglycerophosphate (PGP). Sixth, phosphatidylglycerophosphatase and protein-tyrosine phosphatase dephosphorylates PGP to form phosphatidylglycerol (PG). Last, cardiolipin synthase catalyzes the synthesis of cardiolipin by transferring a phosphatidyl group from a second CDP-diacylglycerol to PG. It requires a divalent metal cation cofactor.

References:
PMID 15057822, PMID 22673903, PMID 15489334, PMID 15632090